Milne2011 - Genome-scale metabolic network of Clostridium beijerinckii (iCB925) (PhysiCelldFBA/PhysiCelldFBA), a genome-scale metabolic model of an organism or community that the file does not name: subsystems with one or two reactions
The model file names no subsystems; reactions are grouped by the subsystem or pathway that their identifiers have in BiGG, VMH, KEGG or MetaCyc, so a group may be only a fragment of its pathway.

Glycine, serine and threonine metabolism
1. L-Serine hydro-lyase, EC 4.3.1.17
   ser-L => 2amac + h2o  (cytoplasm)
   Genes: Cbei_4498 or Cbei_4499
2. 2-Aminoacrylate hydrolysis, EC 4.3.1.17
   2amac + h2o => nh4 + pyr  (cytoplasm)

Fatty Acid Degradation
1. Acyl-CoA dehydrogenase (butanoyl-CoA), EC 1.3.1.44, 1.3.1.9, 1.3.99.2
   b2coa + fdxox + 2 nadh => btcoa + fdxrd + 2 nad  (cytoplasm)
   Genes: Cbei_2883 or Cbei_4542

Pyruvate Met
1. Acylphosphatase (2), EC 3.6.1.7
   actp + h2o => ac + h + pi  (cytoplasm)
   Genes: Cbei_4233

Nucleotide Metabolism
1. Adenylate kinase (Inorganic triphosphate), EC 2.7.4.3
   amp + pppi <=> adp + ppi  (cytoplasm)
   Genes: Cbei_0172
2. CTP synthase  NH3, EC 6.3.4.2
   atp + nh4 + utp => adp + ctp + 2 h + pi  (cytoplasm)
   Genes: Cbei_0398

Methionine and cysteine metabolism
1. AHC
   ahcys + h2o => adn + hcys-L  (cytoplasm)
   Genes: Cbei_2441
2. SHSL4
   h2o + suchms => 2obut + h + nh4 + succ  (cytoplasm)
   Genes: Cbei_0629 or Cbei_0240 or Cbei_0239

Stickland Reaction
1. D-alanine transaminase, EC 2.6.1.21
   akg + ala-D <=> glu-D + pyr  (cytoplasm)
   Genes: Cbei_2762

Phenylalanine, tyrosine and tryptophan biosynthesis
1. Anthranilate synthase 2, EC 4.1.3.27
   chor + nh4 => anth + h2o + h + pyr  (cytoplasm)
   Genes: Cbei_1749 or Cbei_1750
2. Phosphoribosylanthranilate isomerase, EC 5.3.1.24
   pran <=> 2cpr5p  (cytoplasm)
   Genes: Cbei_1753

Biomass and maintenance functions
1. ATP maintenance requirement, EC 3.6.1.15, 3.6.1.3, 3.6.1.5
   atp + h2o => adp + h + pi  (cytoplasm)

Folate biosynthesis
1. Dihydroneopterin aldolase
   dhnpt => 2ahhmp + gcald  (cytoplasm)
   Genes: Cbei_0207
2. Dihydropteroate synthase
   2ahhmp + 4abz => dhpt + h2o  (cytoplasm)
   Genes: Cbei_0206

Riboflavin metabolism
1. GTP cyclohydrolase II
   gtp + 3 h2o => 25dhpp + for + 2 h + ppi  (cytoplasm)
   Genes: Cbei_1226
2. Diaminohydroxyphosphoribosylaminopyrimidine deaminase
   25dhpp + h2o + h => 5apru + nh4  (cytoplasm)
   Genes: Cbei_1224

Methane metabolism
1. Formate dehydrogenase, EC 1.2.1.2
   for + nad => co2 + nadh  (cytoplasm)
   Genes: Cbei_3798 or Cbei_3801

Glycerophospholipid metabolism
1. Glycerol-3-phosphate dehydrogenase (NAD), EC 1.1.1.8, 1.1.1.94
   dhap + h + nadh => glyc3p + nad  (cytoplasm)
   Genes: Cbei_1135 or Cbei_2503

Galactose metabolism
1. Galactose 1 phosphate uridylyltransferase, EC 2.7.7.10, 2.7.7.64
   gal1p + h + utp => ppi + udpgal  (cytoplasm)
   Genes: Cbei_4134 or Cbei_4421
2. GALU
   g1p + h + utp => ppi + udpg  (cytoplasm)
   Genes: Cbei_4618 or Cbei_1727

Glutamate metabolism;Nitrogen metabolism;Arginine and proline metabolism
1. Glutamate dehydrogenase, EC 1.4.1.2, 1.4.1.3, 1.4.1.4
   ptp => 25diamoxpyrm  (cytoplasm)
   Genes: Cbei_2540

Glycine, serine, alanine, and threonine metabolism
1. GHMT2
   gly + h2o + mlthf => ser-L + thf  (cytoplasm)
   Genes: Cbei_1868
2. HSDx
   aspsa + h + nadh => hom-L + nad  (cytoplasm)
   Genes: Cbei_1551

Glutamate metabolism
1. Glutamine synthetase, EC 6.3.1.2
   atp + glu-L + nh4 => adp + gln-L + h + pi  (cytoplasm)
   Genes: Cbei_0444 or Cbei_4206
2. Glutamate synthase (NADPH), EC 1.4.1.13
   akg + gln-L + h + nadph => 2 glu-L + nadp  (cytoplasm)
   Genes: Cbei_4203 or Cbei_4204

Tryptophan metabolism
1. (S)-3-Hydroxybutanoyl-CoA:NAD oxidoreductase, EC 1.1.1.35
   aacoa + h + nadh => 3hbcoa + nad  (cytoplasm)
   Genes: Cbei_0325

Butanoate metabolism
1. HCO3 equilibration reaction, EC 4.2.1.1
   co2 + h2o <=> h + hco3  (cytoplasm)
   Genes: Cbei_4425

Nicotinate and nicotinamide metabolism
1. NAPRTase (rev), EC 2.4.2.11
   nicrnt + ppi <=> h + nac + prpp  (cytoplasm)
   Genes: Cbei_1338

Purine metabolism
1. Nucleoside diphosphate kinase  ATPIDP, EC 2.7.4.6
   atp + idp <=> adp + itp  (cytoplasm)
   Genes: Cbei_4232

Flavonoid, isoflavonoid, and polyphenol metabolism
1. OOR
   akg + coa + fdxox <=> co2 + fdxrd + h + succoa  (cytoplasm)
   Genes: Cbei_4041 or Cbei_4042

Amino Acid Metabolism
1. Ornithine transacetylase, EC 2.3.1.35
   acorn + glu-L <=> acglu + orn  (cytoplasm)
   Genes: Cbei_4518

TCA cycle
1. Pyruvate carboxylase, EC 6.4.1.1
   atp + hco3 + pyr => adp + h + oaa + pi  (cytoplasm)
   Genes: Cbei_4960

Peptidoglycan biosynthesis
1. PEPTIDO
   1.108 26dap-M + 1.108 ala-L + 1.108 alaala + 4.432 atp + 1.108 glu-L + 4.432 h2o + 1.066 uacgam + 1.066 uamr => 4.432 adp + 1.108 ala-D + peptido_met + 4.432 pi + 1.108 udp + 1.108 ump  (cytoplasm)

Central Metabolism
1. Pyruvate,phosphate dikinase., EC 2.7.9.1
   atp + pi + pyr => amp + h + pep + ppi  (cytoplasm)
   Genes: Cbei_0849

CoA Biosynthesis
1. 4'-Phosphopantothenate:L-cysteine ligase, EC 6.3.2, 6.3.2.5
   4ppan + atp + cys-L => 4ppcys + amp + h + ppi  (cytoplasm)
   Genes: Cbei_1143

COA SYNTHESIS
1. PTPAT
   atp + h + pan4p <=> dpcoa + ppi  (cytoplasm)
   Genes: Cbei_1160

Nucleotides
1. Sulfate adenylyltransferase, EC 2.7.7.4
   atp + h + so4 => aps + ppi  (cytoplasm)
   Genes: Cbei_4186 or Cbei_4187

Lysine biosynthesis
1. L-2,3,4,5-tetrahydrodipicolinate N2-acetyltransferase, EC 2.3.1.-, 2.3.1.89
   accoa + h2o + thdp => coa + nal2a6o  (cytoplasm)
   Genes: Cbei_1791 or Cbei_4881

Glyoxylate and dicarboxylate metabolism
1. TRSAR
   2h3oppan + h + nadh => glyc-R + nad  (cytoplasm)
   Genes: Cbei_1311

Cell wall biosynthesis
1. UAPGRx
   h + nadh + uaccg => nad + uamr  (cytoplasm)
   Genes: Cbei_4858